One subsystem of SRR22360824_bin.17 (ParkinsonLab/Chicken_microbiome), a genome-scale metabolic model of an organism or community that the file does not name: 4 reactions and 1 gene.

- NAD + Lithocholate ⇌ H+ + NADH + 3-Oxo-5beta-cholanate in the cytosol. 3alpha-Hydroxy-5beta-cholanate:NAD+ oxidoreductase (EC 1.1.1.52), encoded by k141_172527_18263_16692.
- NAD + Cholate ⇌ H+ + NADH + (5beta,7alpha,12alpha)-7,12-dihydroxy-3-oxocholan-24-oate in the cytosol. 3,7,12-trioxo-5beta-cholanate dehydrogenase (EC 1.1.1.52), encoded by k141_172527_18263_16692.
- NAD + Deoxycholate ⇌ H+ + NADH + (5beta,12alpha)-12-hydroxy-3-oxocholan-24-oate in the cytosol. 3alpha-hydroxycholanate dehydrogenase (NAD+) utilizing DCA (EC 1.1.1.52), encoded by k141_172527_18263_16692.
- NAD [cytosol] + Cholate [extracellular space] ⇌ H+ [cytosol] + NADH [cytosol] + (5beta,7alpha,12alpha)-7,12-dihydroxy-3-oxocholan-24-oate [extracellular space]. 3-alpha hydroxysteroid dehydrogenase, NAD+ dependent (EC 1.1.1.52), encoded by k141_172527_18263_16692.

Subsystem: bile acids 3-O-epimerization